2702.469 (emmamglass/bacterialvaginosis_interactions): Streptomycin biosynthesis
Organism: Gardnerella vaginalis
6 reactions and 6 genes.
The model file names no subsystems; reactions are grouped by the subsystem or pathway that their identifiers have in BiGG, VMH, KEGG or MetaCyc, so a group may be only a fragment of its pathway.
The model names genes by KEGG entries, such as gvg:HMPREF0421_20399. These are probably homologs, not this organism's own genes.

1. Dttp:Alpha-D-Glucose-1-Phosphate Thymidylyltransferase, EC 2.7.7.24
   TTP + Glucose-1-phosphate <=> dTDPglucose + PPi  (cytosol)
   Genes: gvg:HMPREF0421_20399

2. Dtdp-Glucose 4,6-Dehydratase, EC 4.2.1.46
   dTDPglucose => H2O + dTDP-4-oxo-6-deoxy-D-glucose  (cytosol)
   Genes: gvg:HMPREF0421_20401

3. dTDP-4-dehydro-6-deoxy-D-glucose 3,5-epimerase, EC 5.1.3.13
   dTDP-4-oxo-6-deoxy-D-glucose <=> dTDP-4-oxo-L-rhamnose  (cytosol)
   Genes: mhos:CXR34_13810

4. 1D-myo-inositol-3-phosphate lyase (isomerizing), EC 5.5.1.4
   6-O-phosphonato-alpha-D-glucopyranose => Inositol 3-phosphate  (cytosol)
   Genes: gvg:HMPREF0421_20264

5. Myo-Inositol-1(Or 4)-Monophosphatase, EC 3.1.3.25
   Inositol 3-phosphate + H2O => Phosphate + L-Inositol  (cytosol)
   Genes: gvg:HMPREF0421_20796

6. Hexokinase, EC 2.7.1.1, 2.7.1.2
   ATP + D-Glucose <=> ADP + H+ + D-glucose-6-phosphate  (cytosol)
   Genes: gvg:HMPREF0421_20174

Genes: gvg:HMPREF0421_20796, gvg:HMPREF0421_20399, gvg:HMPREF0421_20264, mhos:CXR34_13810, gvg:HMPREF0421_20401, gvg:HMPREF0421_20174